A KEGG organism pathway
Organism: Thermodesulfobium acidiphilum (Prokaryotes > Bacteria > Thermodesulfobiota > Thermodesulfobium)
Projected from a reference pathway through KEGG orthologs, so not all of it need apply to this organism.
Only part of this genome's gene assignments is listed here.

## Reaction sequence 1
1) Pyruvate => (S)-2-Acetolactate. (S)-2-Acetolactate + CO2 <=> 2 Pyruvate (R00226, EC 2.2.1.6). Catalysed by acetolactate synthase I/II/III large subunit: TDSAC_0533; acetolactate synthase I/III small subunit: TDSAC_0534.
2) (S)-2-Acetolactate <=> 3-Hydroxy-3-methyl-2-oxobutanoic acid (R05071, EC 1.1.1.86). Catalysed by ketol-acid reductoisomerase: TDSAC_0535.
3) 3-Hydroxy-3-methyl-2-oxobutanoic acid => (R)-2,3-Dihydroxy-3-methylbutanoate. (R)-2,3-Dihydroxy-3-methylbutanoate + NADP+ <=> 3-Hydroxy-3-methyl-2-oxobutanoic acid + NADPH + H+ (R04440, EC 1.1.1.86). Catalysed by ketol-acid reductoisomerase: TDSAC_0535.
- Alternative to steps 2-3: (S)-2-Acetolactate => (R)-2,3-Dihydroxy-3-methylbutanoate. (R)-2,3-Dihydroxy-3-methylbutanoate + NADP+ <=> (S)-2-Acetolactate + NADPH + H+ (R04439, EC 1.1.1.86). Catalysed by ketol-acid reductoisomerase: TDSAC_0535.
4) (R)-2,3-Dihydroxy-3-methylbutanoate => 3-Methyl-2-oxobutanoic acid. (R)-2,3-Dihydroxy-3-methylbutanoate <=> 3-Methyl-2-oxobutanoic acid + H2O (R04441, EC 4.2.1.9). Catalysed by dihydroxy-acid dehydratase: TDSAC_1292.
5) 3-Methyl-2-oxobutanoic acid <=> L-Valine. L-Valine + 2-Oxoglutarate <=> 3-Methyl-2-oxobutanoic acid + L-Glutamate (R01214, EC 2.6.1.42). Catalysed by branched-chain amino acid aminotransferase: TDSAC_0834.
6) New starting compound: 2-Oxobutanoate => (S)-2-Aceto-2-hydroxybutanoate. Pyruvate + 2-Oxobutanoate <=> (S)-2-Aceto-2-hydroxybutanoate + CO2 (R08648, EC 2.2.1.6). Catalysed by acetolactate synthase I/II/III large subunit: TDSAC_0533; acetolactate synthase I/III small subunit: TDSAC_0534.
7) (S)-2-Aceto-2-hydroxybutanoate <=> (R)-3-Hydroxy-3-methyl-2-oxopentanoate (R05069, EC 1.1.1.86). Catalysed by ketol-acid reductoisomerase: TDSAC_0535.
8) (R)-3-Hydroxy-3-methyl-2-oxopentanoate => (R)-2,3-Dihydroxy-3-methylpentanoate. (R)-2,3-Dihydroxy-3-methylpentanoate + NADP+ <=> (R)-3-Hydroxy-3-methyl-2-oxopentanoate + NADPH + H+ (R05068, EC 1.1.1.86). Catalysed by ketol-acid reductoisomerase: TDSAC_0535.
9) (R)-2,3-Dihydroxy-3-methylpentanoate => (S)-3-Methyl-2-oxopentanoic acid. (R)-2,3-Dihydroxy-3-methylpentanoate <=> (S)-3-Methyl-2-oxopentanoic acid + H2O (R05070, EC 4.2.1.9). Catalysed by dihydroxy-acid dehydratase: TDSAC_1292.
10) (S)-3-Methyl-2-oxopentanoic acid <=> L-Isoleucine. L-Isoleucine + 2-Oxoglutarate <=> (S)-3-Methyl-2-oxopentanoic acid + L-Glutamate (R02199, EC 2.6.1.42). Catalysed by branched-chain amino acid aminotransferase: TDSAC_0834.

## Reaction sequence 2
1) L-Aspartate => 4-Phospho-L-aspartate. ATP + L-Aspartate <=> ADP + 4-Phospho-L-aspartate (R00480, EC 2.7.2.4). Catalysed by aspartate kinase: TDSAC_0220.
2) 4-Phospho-L-aspartate => L-Aspartate 4-semialdehyde. L-Aspartate 4-semialdehyde + Orthophosphate + NADP+ <=> 4-Phospho-L-aspartate + NADPH + H+ (R02291, EC 1.2.1.11). Catalysed by aspartate-semialdehyde dehydrogenase: TDSAC_0614.
3) L-Aspartate 4-semialdehyde => (2S,4S)-4-Hydroxy-2,3,4,5-tetrahydrodipicolinate. L-Aspartate 4-semialdehyde + Pyruvate <=> (2S,4S)-4-Hydroxy-2,3,4,5-tetrahydrodipicolinate + H2O (R10147, EC 4.3.3.7). Catalysed by 4-hydroxy-tetrahydrodipicolinate synthase: TDSAC_0615.
4) (2S,4S)-4-Hydroxy-2,3,4,5-tetrahydrodipicolinate => 2,3,4,5-Tetrahydrodipicolinate. 2,3,4,5-Tetrahydrodipicolinate + NAD+ + H2O <=> (2S,4S)-4-Hydroxy-2,3,4,5-tetrahydrodipicolinate + NADH + H+ (R04198, EC 1.17.1.8). Catalysed by 4-hydroxy-tetrahydrodipicolinate reductase: TDSAC_1465. Alternatively: 2,3,4,5-Tetrahydrodipicolinate + NADP+ + H2O <=> (2S,4S)-4-Hydroxy-2,3,4,5-tetrahydrodipicolinate + NADPH + H+ (R04199, EC 1.17.1.8). Catalysed by 4-hydroxy-tetrahydrodipicolinate reductase: TDSAC_1465.
5) 2,3,4,5-Tetrahydrodipicolinate => LL-2,6-Diaminoheptanedioate. LL-2,6-Diaminoheptanedioate + 2-Oxoglutarate <=> 2,3,4,5-Tetrahydrodipicolinate + L-Glutamate + H2O (R07613, EC 2.6.1.83). Catalysed by LL-diaminopimelate aminotransferase: TDSAC_0917.
6) LL-2,6-Diaminoheptanedioate <=> meso-2,6-Diaminoheptanedioate (R02735, EC 5.1.1.7). Catalysed by diaminopimelate epimerase: TDSAC_1175.
7) meso-2,6-Diaminoheptanedioate => L-Lysine. meso-2,6-Diaminoheptanedioate <=> L-Lysine + CO2 (R00451, EC 4.1.1.20). Catalysed by diaminopimelate decarboxylase: TDSAC_0136.

## Reaction sequence 3
1) Chorismate => Anthranilate. Chorismate + Ammonia <=> Anthranilate + Pyruvate + H2O (R00985, EC 4.1.3.27). Catalysed by anthranilate synthase component I: TDSAC_1791; anthranilate synthase component II: TDSAC_1792. Alternatively: Chorismate + L-Glutamine <=> Anthranilate + Pyruvate + L-Glutamate (R00986, EC 4.1.3.27). Catalysed by anthranilate synthase component I: TDSAC_1791; anthranilate synthase component II: TDSAC_1792.
2) Anthranilate => N-(5-Phospho-D-ribosyl)anthranilate. N-(5-Phospho-D-ribosyl)anthranilate + Diphosphate <=> Anthranilate + 5-Phospho-alpha-D-ribose 1-diphosphate (R01073, EC 2.4.2.18). Catalysed by anthranilate phosphoribosyltransferase: TDSAC_1793.
3) N-(5-Phospho-D-ribosyl)anthranilate <=> 1-(2-Carboxyphenylamino)-1-deoxy-D-ribulose 5-phosphate (R03509, EC 5.3.1.24). Catalysed by phosphoribosylanthranilate isomerase: TDSAC_1795.
4) 1-(2-Carboxyphenylamino)-1-deoxy-D-ribulose 5-phosphate => Indoleglycerol phosphate. 1-(2-Carboxyphenylamino)-1-deoxy-D-ribulose 5-phosphate <=> Indoleglycerol phosphate + CO2 + H2O (R03508, EC 4.1.1.48). Catalysed by indole-3-glycerol phosphate synthase: TDSAC_1794.
5) Indoleglycerol phosphate => L-Tryptophan. L-Serine + Indoleglycerol phosphate <=> L-Tryptophan + D-Glyceraldehyde 3-phosphate + H2O (R02722, EC 4.2.1.20). Catalysed by tryptophan synthase alpha chain: TDSAC_1797; tryptophan synthase beta chain: TDSAC_1796; tryptophan synthase beta chain: TDSAC_0425.

## Reaction sequence 4
1) Glycerone phosphate <=> D-Glyceraldehyde 3-phosphate. D-Glyceraldehyde 3-phosphate <=> Glycerone phosphate (R01015, EC 5.3.1.1). Catalysed by triosephosphate isomerase (TIM): TDSAC_1600.
2) D-Glyceraldehyde 3-phosphate <=> 3-Phospho-D-glyceroyl phosphate. D-Glyceraldehyde 3-phosphate + Orthophosphate + NAD+ <=> 3-Phospho-D-glyceroyl phosphate + NADH + H+ (R01061, EC 1.2.1.12). Catalysed by glyceraldehyde 3-phosphate dehydrogenase (phosphorylating): TDSAC_0405, TDSAC_1598.
3) 3-Phospho-D-glyceroyl phosphate <=> 3-Phospho-D-glycerate. ATP + 3-Phospho-D-glycerate <=> ADP + 3-Phospho-D-glyceroyl phosphate (R01512, EC 2.7.2.3). Catalysed by phosphoglycerate kinase: TDSAC_0406, TDSAC_1599.
4) 3-Phospho-D-glycerate <=> 2-Phospho-D-glycerate. 2-Phospho-D-glycerate <=> 3-Phospho-D-glycerate (R01518, EC 5.4.2.12). Catalysed by 2,3-bisphosphoglycerate-independent phosphoglycerate mutase: TDSAC_1601; 2,3-bisphosphoglycerate-independent phosphoglycerate mutase: TDSAC_0218.
5) 2-Phospho-D-glycerate <=> Phosphoenolpyruvate. 2-Phospho-D-glycerate <=> Phosphoenolpyruvate + H2O (R00658, EC 4.2.1.11). Catalysed by enolase 1/2/3: TDSAC_1248.
6) Phosphoenolpyruvate => Pyruvate. ATP + Pyruvate <=> ADP + Phosphoenolpyruvate (R00200, EC 2.7.1.40). Catalysed by pyruvate kinase: TDSAC_1194.

## Reaction sequence 5
1) L-Aspartate => 4-Phospho-L-aspartate. Reaction R00480 (TDSAC_0220), as in step 1 of reaction sequence 2.
2) 4-Phospho-L-aspartate => L-Aspartate 4-semialdehyde. Reaction R02291 (TDSAC_0614), as in step 2 of reaction sequence 2.
3) L-Aspartate 4-semialdehyde => L-Homoserine. L-Homoserine + NAD+ <=> L-Aspartate 4-semialdehyde + NADH + H+ (R01773, EC 1.1.1.3). Catalysed by homoserine dehydrogenase: TDSAC_0855. Alternatively: L-Homoserine + NADP+ <=> L-Aspartate 4-semialdehyde + NADPH + H+ (R01775, EC 1.1.1.3). Catalysed by homoserine dehydrogenase: TDSAC_0855.
4) L-Homoserine => O-Phospho-L-homoserine. ATP + L-Homoserine <=> ADP + O-Phospho-L-homoserine (R01771, EC 2.7.1.39). Catalysed by homoserine kinase: TDSAC_0219.
5) O-Phospho-L-homoserine => L-Threonine. O-Phospho-L-homoserine + H2O <=> L-Threonine + Orthophosphate (R01466, EC 4.2.3.1). Catalysed by threonine synthase: TDSAC_0948.

## Reaction sequence 6
1) L-Glutamate => N-Acetyl-L-glutamate. Acetyl-CoA + L-Glutamate <=> CoA + N-Acetyl-L-glutamate (R00259, EC 2.3.1.1). Catalysed by amino-acid N-acetyltransferase: TDSAC_0273; glutamate N-acetyltransferase / amino-acid N-acetyltransferase: TDSAC_1170.
2) N-Acetyl-L-glutamate => N-Acetyl-L-glutamate 5-phosphate. ATP + N-Acetyl-L-glutamate <=> ADP + N-Acetyl-L-glutamate 5-phosphate (R02649, EC 2.7.2.8). Catalysed by acetylglutamate kinase: TDSAC_1171.
3) N-Acetyl-L-glutamate 5-phosphate => N-Acetyl-L-glutamate 5-semialdehyde. N-Acetyl-L-glutamate 5-semialdehyde + Orthophosphate + NADP+ <=> N-Acetyl-L-glutamate 5-phosphate + NADPH + H+ (R03443, EC 1.2.1.38). Catalysed by N-acetyl-gamma-glutamyl-phosphate reductase: TDSAC_1169.
4) N-Acetyl-L-glutamate 5-semialdehyde => N-Acetylornithine. N-Acetylornithine + 2-Oxoglutarate <=> N-Acetyl-L-glutamate 5-semialdehyde + L-Glutamate (R02283, EC 2.6.1.11). Catalysed by acetylornithine/N-succinyldiaminopimelate aminotransferase: TDSAC_0774.
5) N-Acetylornithine => L-Ornithine. N-Acetylornithine + L-Glutamate <=> L-Ornithine + N-Acetyl-L-glutamate (R02282, EC 2.3.1.35). Catalysed by glutamate N-acetyltransferase / amino-acid N-acetyltransferase: TDSAC_1170.

## Reaction sequence 7
1) D-Fructose 6-phosphate + D-Glyceraldehyde 3-phosphate <=> D-Erythrose 4-phosphate + D-Xylulose 5-phosphate (R01067, EC 2.2.1.1). Catalysed by transketolase: TDSAC_0403, TDSAC_0404, TDSAC_0738, TDSAC_0739.
2) D-Erythrose 4-phosphate + D-Fructose 6-phosphate <=> Sedoheptulose 7-phosphate + D-Glyceraldehyde 3-phosphate. Sedoheptulose 7-phosphate + D-Glyceraldehyde 3-phosphate <=> D-Erythrose 4-phosphate + D-Fructose 6-phosphate (R08575, EC 2.2.1.2). Catalysed by transaldolase: TDSAC_0400, TDSAC_1154.
3) Sedoheptulose 7-phosphate + D-Glyceraldehyde 3-phosphate <=> D-Ribose 5-phosphate + D-Xylulose 5-phosphate (R01641, EC 2.2.1.1). Catalysed by transketolase: TDSAC_0403, TDSAC_0404, TDSAC_0738, TDSAC_0739.
4) D-Xylulose 5-phosphate <=> D-Ribulose 5-phosphate. D-Ribulose 5-phosphate <=> D-Xylulose 5-phosphate (R01529, EC 5.1.3.1). Catalysed by ribulose-phosphate 3-epimerase: TDSAC_0409.
5) D-Ribulose 5-phosphate <=> D-Ribose 5-phosphate. D-Ribose 5-phosphate <=> D-Ribulose 5-phosphate (R01056, EC 5.3.1.6). Catalysed by ribose 5-phosphate isomerase B: TDSAC_0408.

## Reaction sequence 8
1) L-Glutamate => L-Glutamyl 5-phosphate. ATP + L-Glutamate <=> ADP + L-Glutamyl 5-phosphate (R00239, EC 2.7.2.11). Catalysed by glutamate 5-kinase: TDSAC_1335.
2) L-Glutamyl 5-phosphate => L-Glutamate 5-semialdehyde. L-Glutamate 5-semialdehyde + Orthophosphate + NADP+ <=> L-Glutamyl 5-phosphate + NADPH + H+ (R03313, EC 1.2.1.41). Catalysed by glutamate-5-semialdehyde dehydrogenase: TDSAC_1334.
3) L-Glutamate 5-semialdehyde => (S)-1-Pyrroline-5-carboxylate. L-Glutamate 5-semialdehyde <=> (S)-1-Pyrroline-5-carboxylate + H2O (R03314). Non-enzymatic.
4) (S)-1-Pyrroline-5-carboxylate => L-Proline. L-Proline + NADP+ <=> (S)-1-Pyrroline-5-carboxylate + NADPH + H+ (R01251, EC 1.5.1.2). Catalysed by pyrroline-5-carboxylate reductase: TDSAC_1055.

## Reaction sequence 9
1) Carbamoyl phosphate + L-Ornithine => L-Citrulline. Carbamoyl phosphate + L-Ornithine <=> Orthophosphate + L-Citrulline (R01398, EC 2.1.3.3). Catalysed by ornithine carbamoyltransferase: TDSAC_0878.
2) L-Citrulline + L-Aspartate => N-(L-Arginino)succinate. ATP + L-Citrulline + L-Aspartate <=> AMP + Diphosphate + N-(L-Arginino)succinate (R01954, EC 6.3.4.5). Catalysed by argininosuccinate synthase: TDSAC_0462.
3) N-(L-Arginino)succinate => L-Arginine + Fumarate. N-(L-Arginino)succinate <=> Fumarate + L-Arginine (R01086, EC 4.3.2.1). Catalysed by argininosuccinate lyase: TDSAC_0463.

## Reaction sequence 10
1) L-Serine => O-Acetyl-L-serine. L-Serine + Acetyl-CoA <=> O-Acetyl-L-serine + CoA (R00586, EC 2.3.1.30). Catalysed by serine O-acetyltransferase: TDSAC_0704.
2) O-Acetyl-L-serine + Hydrogen sulfide => L-Cysteine. O-Acetyl-L-serine + Hydrogen sulfide <=> L-Cysteine + Acetate (R00897, EC 2.5.1.47). Catalysed by cysteine synthase: TDSAC_1395.

## Reaction sequence 11 (genes listed for only part of it)
1) L-Aspartate => 4-Phospho-L-aspartate. Reaction R00480 (TDSAC_0220), as in step 1 of reaction sequence 2.
2) 4-Phospho-L-aspartate => L-Aspartate 4-semialdehyde. Reaction R02291 (TDSAC_0614), as in step 2 of reaction sequence 2.
3) L-Aspartate 4-semialdehyde => (2S,4S)-4-Hydroxy-2,3,4,5-tetrahydrodipicolinate. Reaction R10147 (TDSAC_0615), as in step 3 of reaction sequence 2.
4) (2S,4S)-4-Hydroxy-2,3,4,5-tetrahydrodipicolinate => 2,3,4,5-Tetrahydrodipicolinate. Reaction R04198 (TDSAC_1465), as in step 4 of reaction sequence 2. Alternatively: Reaction R04199 (TDSAC_1465), as in step 4 of reaction sequence 2.
5) 2,3,4,5-Tetrahydrodipicolinate => N-Succinyl-2-L-amino-6-oxoheptanedioate. Reaction R04365.
6) N-Succinyl-2-L-amino-6-oxoheptanedioate => N-Succinyl-LL-2,6-diaminoheptanedioate. N-Succinyl-LL-2,6-diaminoheptanedioate + 2-Oxoglutarate <=> N-Succinyl-2-L-amino-6-oxoheptanedioate + L-Glutamate (R04475, EC 2.6.1.17). Catalysed by acetylornithine/N-succinyldiaminopimelate aminotransferase: TDSAC_0774.
7) N-Succinyl-LL-2,6-diaminoheptanedioate => LL-2,6-Diaminoheptanedioate. N-Succinyl-LL-2,6-diaminoheptanedioate + H2O <=> Succinate + LL-2,6-Diaminoheptanedioate (R02734, EC 3.5.1.18). Catalysed by succinyl-diaminopimelate desuccinylase: TDSAC_0830.
8) LL-2,6-Diaminoheptanedioate => meso-2,6-Diaminoheptanedioate. Reaction R02735 (TDSAC_1175), as in step 6 of reaction sequence 2.
9) meso-2,6-Diaminoheptanedioate => L-Lysine. Reaction R00451 (TDSAC_0136), as in step 7 of reaction sequence 2.

## Reaction sequence 12 (genes listed for only part of it)
1) 5-Phospho-alpha-D-ribose 1-diphosphate => 1-(5-Phospho-D-ribosyl)-ATP. 1-(5-Phospho-D-ribosyl)-ATP + Diphosphate <=> ATP + 5-Phospho-alpha-D-ribose 1-diphosphate (R01071, EC 2.4.2.17). Catalysed by ATP phosphoribosyltransferase: TDSAC_0666; ATP phosphoribosyltransferase regulatory subunit: TDSAC_0665.
2) 1-(5-Phospho-D-ribosyl)-ATP => Phosphoribosyl-AMP. 1-(5-Phospho-D-ribosyl)-ATP + H2O <=> Phosphoribosyl-AMP + Diphosphate (R04035, EC 3.6.1.31). Catalysed by phosphoribosyl-AMP cyclohydrolase / phosphoribosyl-ATP pyrophosphohydrolase: TDSAC_1317.
3) Phosphoribosyl-AMP => 5-(5-Phospho-D-ribosylaminoformimino)-1-(5-phosphoribosyl)-imidazole-4-carboxamide. Phosphoribosyl-AMP + H2O <=> 5-(5-Phospho-D-ribosylaminoformimino)-1-(5-phosphoribosyl)-imidazole-4-carboxamide (R04037, EC 3.5.4.19). Catalysed by phosphoribosyl-AMP cyclohydrolase / phosphoribosyl-ATP pyrophosphohydrolase: TDSAC_1317.
4) 5-(5-Phospho-D-ribosylaminoformimino)-1-(5-phosphoribosyl)-imidazole-4-carboxamide <=> N-(5'-Phospho-D-1'-ribulosylformimino)-5-amino-1-(5''-phospho-D-ribosyl)-4-imidazolecarboxamide (R04640, EC 5.3.1.16). Catalysed by phosphoribosylformimino-5-aminoimidazole carboxamide ribotide isomerase: TDSAC_0587.
5) N-(5'-Phospho-D-1'-ribulosylformimino)-5-amino-1-(5''-phospho-D-ribosyl)-4-imidazolecarboxamide => D-erythro-1-(Imidazol-4-yl)glycerol 3-phosphate. N-(5'-Phospho-D-1'-ribulosylformimino)-5-amino-1-(5''-phospho-D-ribosyl)-4-imidazolecarboxamide + L-Glutamine <=> D-erythro-1-(Imidazol-4-yl)glycerol 3-phosphate + 1-(5'-Phosphoribosyl)-5-amino-4-imidazolecarboxamide + L-Glutamate (R04558, EC 4.3.2.10). Catalysed by imidazole glycerol-phosphate synthase subunit HisF: TDSAC_0109; imidazole glycerol-phosphate synthase subunit HisH: TDSAC_0586.
6) D-erythro-1-(Imidazol-4-yl)glycerol 3-phosphate => 3-(Imidazol-4-yl)-2-oxopropyl phosphate. D-erythro-1-(Imidazol-4-yl)glycerol 3-phosphate <=> 3-(Imidazol-4-yl)-2-oxopropyl phosphate + H2O (R03457, EC 4.2.1.19). Catalysed by imidazoleglycerol-phosphate dehydratase: TDSAC_0585.
7) 3-(Imidazol-4-yl)-2-oxopropyl phosphate => L-Histidinol phosphate. L-Histidinol phosphate + 2-Oxoglutarate <=> 3-(Imidazol-4-yl)-2-oxopropyl phosphate + L-Glutamate (R03243, EC 2.6.1.9). Catalysed by histidinol-phosphate aminotransferase: TDSAC_0583.
8) L-Histidinol phosphate => L-Histidinol. Reaction R03013.
9) L-Histidinol => L-Histidinal. L-Histidinol + NAD+ <=> L-Histidinal + NADH + H+ (R03012, EC 1.1.1.23). Catalysed by histidinol dehydrogenase: TDSAC_0667.
10) L-Histidinal => L-Histidine. L-Histidinal + H2O + NAD+ <=> L-Histidine + NADH + H+ (R01163, EC 1.1.1.23). Catalysed by histidinol dehydrogenase: TDSAC_0667.

## Reaction sequence 13 (genes listed for only part of it)
1) Phosphoenolpyruvate + D-Erythrose 4-phosphate => 2-Dehydro-3-deoxy-D-arabino-heptonate 7-phosphate. Phosphoenolpyruvate + D-Erythrose 4-phosphate + H2O <=> 2-Dehydro-3-deoxy-D-arabino-heptonate 7-phosphate + Orthophosphate (R01826, EC 2.5.1.54). Catalysed by 3-deoxy-7-phosphoheptulonate synthase: TDSAC_0713.
2) 2-Dehydro-3-deoxy-D-arabino-heptonate 7-phosphate => 3-Dehydroquinate. 2-Dehydro-3-deoxy-D-arabino-heptonate 7-phosphate <=> 3-Dehydroquinate + Orthophosphate (R03083, EC 4.2.3.4). Catalysed by 3-dehydroquinate synthase: TDSAC_1629.
3) 3-Dehydroquinate => 3-Dehydroshikimate. 3-Dehydroquinate <=> 3-Dehydroshikimate + H2O (R03084, EC 4.2.1.10). Catalysed by 3-dehydroquinate dehydratase II: TDSAC_1315.
4) 3-Dehydroshikimate => Shikimate. Reaction R02413.
5) Shikimate => Shikimate 3-phosphate. ATP + Shikimate <=> ADP + Shikimate 3-phosphate (R02412, EC 2.7.1.71). Catalysed by shikimate kinase: TDSAC_1630.
6) Shikimate 3-phosphate => 5-O-(1-Carboxyvinyl)-3-phosphoshikimate. Phosphoenolpyruvate + Shikimate 3-phosphate <=> Orthophosphate + 5-O-(1-Carboxyvinyl)-3-phosphoshikimate (R03460, EC 2.5.1.19). Catalysed by 3-phosphoshikimate 1-carboxyvinyltransferase: TDSAC_0715.
7) 5-O-(1-Carboxyvinyl)-3-phosphoshikimate => Chorismate. 5-O-(1-Carboxyvinyl)-3-phosphoshikimate <=> Chorismate + Orthophosphate (R01714, EC 4.2.3.5). Catalysed by chorismate synthase: TDSAC_1631.

## Reaction sequence 14
1) Chorismate <=> Prephenate (R01715, EC 5.4.99.5). Catalysed by chorismate mutase: TDSAC_0581.
2) Prephenate => Phenylpyruvate. Prephenate <=> Phenylpyruvate + H2O + CO2 (R01373, EC 4.2.1.51). Catalysed by prephenate dehydratase: TDSAC_1615.
3) Phenylpyruvate => L-Phenylalanine. L-Phenylalanine + 2-Oxoglutarate <=> Phenylpyruvate + L-Glutamate (R00694, EC 2.6.1.1, 2.6.1.9). Catalysed by aspartate aminotransferase: TDSAC_0814; histidinol-phosphate aminotransferase: TDSAC_0583.

## Reaction sequence 15
1) Chorismate => Prephenate. Reaction R01715 (TDSAC_0581), as in step 1 of reaction sequence 14.
2) Prephenate => 3-(4-Hydroxyphenyl)pyruvate. Prephenate + NAD+ <=> 3-(4-Hydroxyphenyl)pyruvate + CO2 + NADH + H+ (R01728, EC 1.3.1.12). Catalysed by prephenate dehydrogenase: TDSAC_0714.
3) 3-(4-Hydroxyphenyl)pyruvate => L-Tyrosine. L-Tyrosine + 2-Oxoglutarate <=> 3-(4-Hydroxyphenyl)pyruvate + L-Glutamate (R00734, EC 2.6.1.1, 2.6.1.9). Catalysed by aspartate aminotransferase: TDSAC_0814; histidinol-phosphate aminotransferase: TDSAC_0583.

## Reaction sequence 16 (genes listed for only part of it)
1) Pyruvate => (R)-2-Methylmalate. Reaction R07399.
2) (R)-2-Methylmalate => 2-Methylmaleate. (R)-2-Methylmalate <=> 2-Methylmaleate + H2O (R03896, EC 4.2.1.35). Catalysed by 3-isopropylmalate/(R)-2-methylmalate dehydratase large subunit: TDSAC_0763, TDSAC_1162; 3-isopropylmalate/(R)-2-methylmalate dehydratase small subunit: TDSAC_0764, TDSAC_1163.
3) 2-Methylmaleate => D-erythro-3-Methylmalate. 2-Methylmaleate + H2O <=> D-erythro-3-Methylmalate (R03898, EC 4.2.1.35). Catalysed by 3-isopropylmalate/(R)-2-methylmalate dehydratase large subunit: TDSAC_0763, TDSAC_1162; 3-isopropylmalate/(R)-2-methylmalate dehydratase small subunit: TDSAC_0764, TDSAC_1163.
4) D-erythro-3-Methylmalate => 2-Oxobutanoate. 2-Oxobutanoate + CO2 + NADH + H+ <=> D-erythro-3-Methylmalate + NAD+ (R00994, EC 1.1.1.85). Catalysed by 3-isopropylmalate dehydrogenase: TDSAC_1164.

## Reaction sequence 17 (genes listed for only part of it)
1) 3-Phospho-D-glycerate <=> 3-Phosphonooxypyruvate. 3-Phospho-D-glycerate + NAD+ <=> 3-Phosphonooxypyruvate + NADH + H+ (R01513, EC 1.1.1.95). Catalysed by D-3-phosphoglycerate dehydrogenase / 2-oxoglutarate reductase: TDSAC_0511.
2) 3-Phosphonooxypyruvate <=> O-Phospho-L-serine. Reaction R04173.
3) O-Phospho-L-serine => L-Serine. O-Phospho-L-serine + H2O <=> L-Serine + Orthophosphate (R00582, EC 3.1.3.3). Catalysed by phosphoserine phosphatase: TDSAC_0512.

## Further reactions
- L-Homocysteine => L-Methionine. 5-Methyltetrahydropteroyltri-L-glutamate + L-Homocysteine <=> Tetrahydropteroyltri-L-glutamate + L-Methionine (R04405, EC 2.1.1.14). Catalysed by 5-methyltetrahydropteroyltriglutamate--homocysteine methyltransferase: TDSAC_1350.
- L-Threonine => 2-Oxobutanoate. L-Threonine <=> 2-Oxobutanoate + Ammonia (R00996, EC 4.3.1.19). Catalysed by threonine dehydratase: TDSAC_1246.
- L-Methionine => S-Adenosyl-L-methionine. Orthophosphate + Diphosphate + S-Adenosyl-L-methionine <=> ATP + L-Methionine + H2O (R00177, EC 2.5.1.6). Catalysed by S-adenosylmethionine synthetase: TDSAC_1753.
- D-Fructose 1,6-bisphosphate <=> D-Glyceraldehyde 3-phosphate. D-Fructose 1,6-bisphosphate <=> Glycerone phosphate + D-Glyceraldehyde 3-phosphate (R01068, EC 4.1.2.13). Catalysed by fructose 1,6-bisphosphate aldolase/phosphatase: TDSAC_0449; fructose-bisphosphate aldolase, class II: TDSAC_1156.
- Isocitrate => 2-Oxoglutarate. Isocitrate + NADP+ <=> 2-Oxoglutarate + CO2 + NADPH + H+ (R00267, EC 1.1.1.42). Catalysed by isocitrate dehydrogenase: TDSAC_0759.
- L-Arogenate => L-Phenylalanine. L-Arogenate <=> L-Phenylalanine + H2O + CO2 (R00691, EC 4.2.1.51). Catalysed by prephenate dehydratase: TDSAC_1615.
- D-Ribose 5-phosphate => 5-Phospho-alpha-D-ribose 1-diphosphate. ATP + D-Ribose 5-phosphate <=> AMP + 5-Phospho-alpha-D-ribose 1-diphosphate (R01049, EC 2.7.6.1). Catalysed by ribose-phosphate pyrophosphokinase: TDSAC_0236.
- Pyruvate => Oxaloacetate. ATP + Pyruvate + HCO3- <=> ADP + Orthophosphate + Oxaloacetate (R00344, EC 6.4.1.1). Catalysed by pyruvate carboxylase: TDSAC_1556.
- 3-Methyl-2-oxobutanoic acid => alpha-Isopropylmalate. alpha-Isopropylmalate + CoA <=> Acetyl-CoA + 3-Methyl-2-oxobutanoic acid + H2O (R01213, EC 2.3.3.13). Catalysed by 2-isopropylmalate synthase: TDSAC_0536, TDSAC_1719.
- alpha-Isopropylmalate => (2R,3S)-3-Isopropylmalate. (2R,3S)-3-Isopropylmalate <=> alpha-Isopropylmalate (R10170, EC 4.2.1.33). Catalysed by 3-isopropylmalate/(R)-2-methylmalate dehydratase large subunit: TDSAC_0763, TDSAC_1162; 3-isopropylmalate/(R)-2-methylmalate dehydratase small subunit: TDSAC_0764, TDSAC_1163.
- (2R,3S)-3-Isopropylmalate => 4-Methyl-2-oxopentanoate. (2R,3S)-3-Isopropylmalate + NAD+ <=> 4-Methyl-2-oxopentanoate + CO2 + NADH + H+ (R10052, EC 1.1.1.85). Catalysed by 3-isopropylmalate dehydrogenase: TDSAC_1164.
- L-Aspartate <=> Oxaloacetate. L-Aspartate + 2-Oxoglutarate <=> Oxaloacetate + L-Glutamate (R00355, EC 2.6.1.1). Catalysed by aspartate aminotransferase: TDSAC_0814.
- L-Glutamate => L-Glutamine. ATP + L-Glutamate + Ammonia <=> ADP + Orthophosphate + L-Glutamine (R00253, EC 6.3.1.2). Catalysed by glutamine synthetase: TDSAC_1070.
- L-Glutamine => L-Glutamate. 2 L-Glutamate + NADP+ <=> L-Glutamine + 2-Oxoglutarate + NADPH + H+ (R00114, EC 1.4.1.13). Catalysed by glutamate synthase (NADPH) large chain: TDSAC_0103; glutamate synthase (NADPH) small chain: TDSAC_0104.
- Glycine <=> L-Serine. 5,10-Methylenetetrahydrofolate + Glycine + H2O <=> Tetrahydrofolate + L-Serine (R00945, EC 2.1.2.1). Catalysed by glycine hydroxymethyltransferase: TDSAC_0350.
- L-Serine => Pyruvate. L-Serine <=> Pyruvate + Ammonia (R00220, EC 4.3.1.17, 4.3.1.19). Catalysed by L-serine dehydratase: TDSAC_1244, TDSAC_1245; threonine dehydratase: TDSAC_1246.
- (S)-1-Pyrroline-5-carboxylate => L-Proline. L-Proline + NAD+ <=> (S)-1-Pyrroline-5-carboxylate + NADH + H+ (R01248, EC 1.5.1.2). Catalysed by pyrroline-5-carboxylate reductase: TDSAC_1055.
- O-Phospho-L-serine => L-Cysteine. O-Phospho-L-serine + Hydrogen sulfide <=> L-Cysteine + Orthophosphate (R07274, EC 2.5.1.47). Catalysed by cysteine synthase: TDSAC_1395.
- L-Histidinol => L-Histidine. L-Histidinol + 2 NAD+ + H2O <=> L-Histidine + 2 NADH + 2 H+ (R01158, EC 1.1.1.23). Catalysed by histidinol dehydrogenase: TDSAC_0667.
- L-Leucine <=> 4-Methyl-2-oxopentanoate. L-Leucine + 2-Oxoglutarate <=> 4-Methyl-2-oxopentanoate + L-Glutamate (R01090, EC 2.6.1.42). Catalysed by branched-chain amino acid aminotransferase: TDSAC_0834.

This pathway is Biosynthesis of amino acids - Thermodesulfobium acidiphilum.
KEGG pathway taci01230
Class: Pathway map

This map presents a modular architecture of the biosynthesis pathways of twenty amino acids, which may be viewed as consisting of the core part and its extensions. The core part is the KEGG module for conversion of three-carbon compounds from glyceraldehyde-3P to pyruvate, together with the pathways around serine and glycine. This KEGG module is the most conserved one in the KEGG MODULE database and is found in almost all the completely sequenced genomes. The extensions are the pathways containing the reaction modules RM001, RM033, RM032, and RM002 for biosynthesis of branched-chain amino acids (left) and basic amino acids (bottom), and the pathways for biosynthesis of histidine and aromatic amino acids (top right). It is interesting to note that the so-called essential amino acids that cannot be synthesized in human and other organisms generally appear in these extensions. Furthermore, the bottom extension of basic amino acids appears to be most divergent containing multiple pathways for lysine biosynthesis and multiple gene sets for arginine biosynthesis.

## Modules complete in this genome
- Lysine biosynthesis, DAP aminotransferase pathway, aspartate => lysine (M00527)
- Valine/isoleucine biosynthesis, pyruvate => valine / 2-oxobutanoate => isoleucine (M00019)
- Cysteine biosynthesis, serine => cysteine (M00021)
- Tryptophan biosynthesis, chorismate => tryptophan (M00023)
- Ornithine biosynthesis, glutamate => ornithine (M00028)
- Glycolysis, core module involving three-carbon compounds (M00002)
- PRPP biosynthesis, ribose-5P => PRPP (M00005)
- Pentose phosphate pathway, non-oxidative phase, fructose-6P => ribose-5P (M00007)
- Proline biosynthesis, glutamate => proline (M00015)
- Threonine biosynthesis, aspartate => homoserine => threonine (M00018)
- Isoleucine biosynthesis, threonine => 2-oxobutanoate => isoleucine (M00570)
- Leucine biosynthesis, 2-oxoisovalerate => 2-oxoisocaproate (M00432)
- Arginine biosynthesis, ornithine => arginine (M00844)
